Acidaminococcus fermentans DSM 20731 (complicatedZ/CGP): Fatty Acid Degradation
Organism: Acidaminococcus fermentans DSM 20731
24 reactions and 19 genes.
The model file names no subsystems; reactions are grouped by the subsystem or pathway that their identifiers have in BiGG, VMH, KEGG or MetaCyc, so a group may be only a fragment of its pathway.

- Dodecanoyl-CoA (n-C12:0CoA) + FAD → trans-Dodec-2-enoyl-CoA + FADH2 in the cytosol. acyl-CoA dehydrogenase (dodecanoyl-CoA), encoded by BN2154_RS04995 or BN2154_RS07610 or BN2154_RS08260 or BN2154_RS12620 or BN2154_RS12765 or BN2154_RS14315.
- trans-Dodec-2-enoyl-CoA + FADH2 → Dodecanoyl-CoA (n-C12:0CoA) + FAD in the cytosol. acyl-CoA dehydrogenase (dodecanoyl-CoA), encoded by BN2154_RS04995 or BN2154_RS07610 or BN2154_RS08260 or BN2154_RS12620 or BN2154_RS12765 or BN2154_RS14315.
- Decanoyl-CoA (n-C10:0CoA) + FAD → trans-Dec-2-enoyl-CoA + FADH2 in the cytosol. acyl-CoA dehydrogenase (decanoyl-CoA), encoded by BN2154_RS07610 or BN2154_RS04995 or BN2154_RS14315 or BN2154_RS12620 or BN2154_RS08260 or BN2154_RS12765.
- trans-Dec-2-enoyl-CoA + FADH2 → Decanoyl-CoA (n-C10:0CoA) + FAD in the cytosol. acyl-CoA dehydrogenase (decanoyl-CoA), encoded by BN2154_RS07610 or BN2154_RS04995 or BN2154_RS14315 or BN2154_RS12620 or BN2154_RS08260 or BN2154_RS12765.
- FAD + Tetradecanoyl-CoA (n-C14:0CoA) → FADH2 + trans-Tetradec-2-enoyl-CoA in the cytosol. acyl-CoA dehydrogenase (tetradecanoyl-CoA), encoded by BN2154_RS07610 or BN2154_RS04995.
- FADH2 + trans-Tetradec-2-enoyl-CoA → FAD + Tetradecanoyl-CoA (n-C14:0CoA) in the cytosol. acyl-CoA dehydrogenase (tetradecanoyl-CoA), encoded by BN2154_RS07610 or BN2154_RS04995.
- FAD + Palmitoyl-CoA (n-C16:0CoA) → FADH2 + trans-Hexadec-2-enoyl-CoA in the cytosol. acyl-CoA dehydrogenase (hexadecanoyl-CoA), encoded by BN2154_RS04995 or BN2154_RS07610 or BN2154_RS12765 or BN2154_RS08260 or BN2154_RS12620 or BN2154_RS14315.
- FADH2 + trans-Hexadec-2-enoyl-CoA → FAD + Palmitoyl-CoA (n-C16:0CoA) in the cytosol. acyl-CoA dehydrogenase (hexadecanoyl-CoA), encoded by BN2154_RS04995 or BN2154_RS07610 or BN2154_RS12765 or BN2154_RS08260 or BN2154_RS12620 or BN2154_RS14315.
- (S)-3-hydroxybutanoyl-CoA(4-) → (R)-3-hydroxybutanoyl-CoA(4-) in the cytosol. (S)-3-Hydroxybutanoyl-coa[c] 3-epimerase (EC 5.1.2.3), no gene assigned. MetaNetX MNXR6494.
- (R)-3-hydroxybutanoyl-CoA(4-) → (S)-3-hydroxybutanoyl-CoA(4-) in the cytosol. (S)-3-Hydroxybutanoyl-coa[c] 3-epimerase (EC 5.1.2.3), no gene assigned. MetaNetX MNXR6494.
- (S)-3-hydroxybutanoyl-CoA(4-) + NAD+ → Acetoacetyl-CoA + H+ + NADH in the cytosol. 3-hydroxyacyl-CoA dehydrogenase (acetoacetyl-CoA) (EC 1.1.1.35), no gene assigned. MetaNetX MNXR2899.
- Acetoacetyl-CoA + H+ + NADH → (S)-3-hydroxybutanoyl-CoA(4-) + NAD+ in the cytosol. 3-hydroxyacyl-CoA dehydrogenase (acetoacetyl-CoA) (EC 1.1.1.35), no gene assigned. MetaNetX MNXR2899.
- (S)-3-hydroxybutanoyl-CoA(4-) → crotonoyl-CoA(4-) + H2O in the cytosol. 3-hydroxyacyl-CoA dehydratase (3-hydroxybutanoyl-CoA) (EC 4.2.1.17), encoded by g.2555.peg.235 or g.2555.peg.1044. MetaNetX MNXR1863.
- crotonoyl-CoA(4-) + FADH2 → Butanoyl-CoA + FAD in the cytosol. acyl-CoA dehydrogenase (butanoyl-CoA), encoded by BQ2674_RS01970. MetaNetX MNXR81478.
- Butanoyl-CoA + FAD → crotonoyl-CoA(4-) + FADH2 in the cytosol. acyl-CoA dehydrogenase (butanoyl-CoA), encoded by BQ2674_RS01970. MetaNetX MNXR81478.
- crotonoyl-CoA(4-) + H2O → (S)-3-hydroxybutanoyl-CoA(4-) in the cytosol. 3-hydroxyacyl-CoA dehydratase (3-hydroxybutanoyl-CoA) (EC 4.2.1.17), encoded by g.2555.peg.235 or g.2555.peg.1044. MetaNetX MNXR1863.
- Acetoacetyl-CoA + CoA → 2 Acetyl-CoA in the cytosol. Acetyl Coenzyme A C-Acetyltransferase (EC 2.3.1.9), encoded by g.2555.peg.777 or g.2555.peg.1669 or g.2555.peg.777 or g.2555.peg.1669. Rhea 21039; KEGG R00238; MetaNetX MNXR95194.
- 2 Acetyl-CoA → Acetoacetyl-CoA + CoA in the cytosol. Acetyl Coenzyme A C-Acetyltransferase (EC 2.3.1.9), encoded by g.2555.peg.777 or g.2555.peg.1669 or g.2555.peg.777 or g.2555.peg.1669. Rhea 21039; KEGG R00238; MetaNetX MNXR95194.
- Primary alcohol + NAD+ → Aldehyde + H+ + NADH in the cytosol. primary_alcohol:NAD+ oxidoreductase, encoded by HMPREF0015_RS12340 or HMPREF0015_RS07875 or WP_004637257.1 or HMPREF0015_RS00800 or WP_004638884.1 or WP_004638265.1 or WP_004640396.1 or HMPREF0015_RS05435.
- Aldehyde + H+ + NADH → Primary alcohol + NAD+ in the cytosol. primary_alcohol:NAD+ oxidoreductase, encoded by HMPREF0015_RS12340 or HMPREF0015_RS07875 or WP_004637257.1 or HMPREF0015_RS00800 or WP_004638884.1 or WP_004638265.1 or WP_004640396.1 or HMPREF0015_RS05435.
- FAD + Octanoyl-CoA (n-C8:0CoA) → FADH2 + trans-Oct-2-enoyl-CoA in the cytosol. acyl-CoA dehydrogenase (octanoyl-CoA), encoded by BN2154_RS07610 or BN2154_RS04995 or BN2154_RS14315 or BN2154_RS12765 or BN2154_RS08260 or BN2154_RS12620.
- FADH2 + trans-Oct-2-enoyl-CoA → FAD + Octanoyl-CoA (n-C8:0CoA) in the cytosol. acyl-CoA dehydrogenase (octanoyl-CoA), encoded by BN2154_RS07610 or BN2154_RS04995 or BN2154_RS14315 or BN2154_RS12765 or BN2154_RS08260 or BN2154_RS12620.
- FAD + Hexanoyl-CoA (n-C6:0CoA) → FADH2 + trans-Hex-2-enoyl-CoA in the cytosol. acyl-CoA dehydrogenase (hexanoyl-CoA), encoded by BN2154_RS04995 or BN2154_RS07610 or BN2154_RS12765 or BN2154_RS12620 or BN2154_RS08260 or BN2154_RS14315.
- FADH2 + trans-Hex-2-enoyl-CoA → FAD + Hexanoyl-CoA (n-C6:0CoA) in the cytosol. acyl-CoA dehydrogenase (hexanoyl-CoA), encoded by BN2154_RS04995 or BN2154_RS07610 or BN2154_RS12765 or BN2154_RS12620 or BN2154_RS08260 or BN2154_RS14315.

Genes: BN2154_RS04995, BN2154_RS07610, BN2154_RS08260, BN2154_RS12620, BN2154_RS12765, BN2154_RS14315, BQ2674_RS01970, g.2555.peg.777, g.2555.peg.1669, HMPREF0015_RS12340, HMPREF0015_RS07875, WP_004637257.1, HMPREF0015_RS00800, WP_004638884.1, WP_004638265.1, WP_004640396.1, HMPREF0015_RS05435, g.2555.peg.235, g.2555.peg.1044